Purine synthesis in Helicobacter pylori G27
Subsystem of AGORA2 Helicobacter pylori G27, a genome-scale metabolic model of Helicobacter pylori G27, version 2.01. It holds 11 reactions and 4 genes.
Reactions are grouped by the subsystem they have in other AGORA2 strains.

- N6-(1,2-Dicarboxyethyl)-AMP <-> AMP + Fumarate in the cytoplasm. adenylsuccinate lyase (EC 4.3.2.2), encoded by HPG27_RS05510 or WP_000893917.1 or HPG27_RS05510 or WP_000893917.1.
- (S)-2-[5-Amino-1-(5-phospho-D-ribosyl)imidazole-4-carboxamido]succinate <-> 5-Amino-1-(5-Phospho-D-ribosyl)imidazole-4-carboxamide + Fumarate in the cytoplasm. adenylosuccinate lyase (EC 4.3.2.2), encoded by HPG27_RS05510 or WP_000893917.1 or WP_000893917.1 or HPG27_RS05510.
- 10-Formyltetrahydrofolate + 5-Amino-1-(5-Phospho-D-ribosyl)imidazole-4-carboxamide <-> 5-Formamido-1-(5-phospho-D-ribosyl)imidazole-4-carboxamide + 5,6,7,8-Tetrahydrofolate in the cytoplasm. Phosphoribosylaminoimidazolecarboxamide Formyltransferase (EC 2.1.2.3), no gene assigned.
- H2O + IMP <-> 5-Formamido-1-(5-phospho-D-ribosyl)imidazole-4-carboxamide in the cytoplasm. IMP Cyclohydrolase (EC 2.1.2.3, 3.5.4.10), no gene assigned.
- L-glutamine + H2O + 5-Phospho-alpha-D-ribose 1-diphosphate -> L-glutamate + Diphosphate + 5-Phospho-beta-D-ribosylamine in the cytoplasm. Glutamine Phosphoribosyldiphosphate Amidotransferase (EC 2.4.2.14), no gene assigned.
- ATP + Glycine + 5-Phospho-beta-D-ribosylamine -> ADP + N1-(5-Phospho-D-ribosyl)glycinamide + H+ + phosphate in the cytoplasm. phosphoribosylglycinamide synthetase (EC 6.3.4.13), encoded by 563041.6.1263.peg.
- 10-Formyltetrahydrofolate + N1-(5-Phospho-D-ribosyl)glycinamide -> N2-Formyl-N1-(5-phospho-D-ribosyl)glycinamide + H+ + 5,6,7,8-Tetrahydrofolate in the cytoplasm. phosphoribosylglycinamide formyltransferase, irreversible (EC 2.1.2.2), no gene assigned.
- ATP + N2-Formyl-N1-(5-phospho-D-ribosyl)glycinamide + L-glutamine + H2O -> ADP + 2-(Formamido)-N1-(5-phospho-D-ribosyl)acetamidine + L-glutamate + H+ + phosphate in the cytoplasm. Phosphoribosylformylglycinamidine Synthase (EC 6.3.5.3), no gene assigned.
- ATP + 2-(Formamido)-N1-(5-phospho-D-ribosyl)acetamidine -> ADP + 5-amino-1-(5-phospho-D-ribosyl)imidazole + 2 H+ + phosphate in the cytoplasm. phosphoribosylaminoimidazole synthase (EC 6.3.3.1), encoded by 563041.6.1147_11.peg.
- 5-amino-1-(5-phospho-D-ribosyl)imidazole + ATP + Bicarbonate -> 5-amino-1-(5-phospho-D-ribosyl)imidazole-4-carboxylate + ADP + H+ + phosphate in the cytoplasm. Phosphoribosylaminoimidazole carboxylase (EC 4.1.1.21), no gene assigned.
- 5-amino-1-(5-phospho-D-ribosyl)imidazole-4-carboxylate + L-aspartate + ATP -> (S)-2-[5-Amino-1-(5-phospho-D-ribosyl)imidazole-4-carboxamido]succinate + ADP + H+ + phosphate in the cytoplasm. phosphoribosylaminoimidazolesuccinocarboxamide synthase (EC 6.3.2.6), no gene assigned.